Dietary fiber binding in Homo sapiens
Subsystem of blankName (saracardoso/Metabolic_Models), a genome-scale metabolic model of Homo sapiens. It holds 12 reactions.

1. Binding of Betaglucans with Glycocholate (MAR06867)
   glycocholate + Beta-Glucans => Beta Glucan-Glycocholate Complex  (extracellular)
   Evidence: PMID 19119839, 19337540, 17251929
   MetaNetX MNXR96244 Closed in the default model.

2. Binding of Betaglucans with Taurocholate (MAR06868)
   taurocholate + Beta-Glucans => Beta Glucan-Taurocholic Acid Complex  (extracellular)
   Evidence: PMID 19119839, 19337540, 17251929
   MetaNetX MNXR96245 Closed in the default model.

3. Binding of Betaglucans with Taurodeoxycholate (MAR06869)
   Beta-Glucans + taurodeoxycholate => Beta Glucan-Taurodeoxycholic Acid Complex  (extracellular)
   Evidence: PMID 19119839, 19337540, 17251929
   MetaNetX MNXR96246 Closed in the default model.

4. Binding of Guar Gums with Deoxyxholic Acid (MAR06919)
   3alpha,12alpha-dihydroxy-5beta-cholanate + Gums => Guar Gum-Deoxyxholic Acid Complex  (extracellular)
   Evidence: PMID 21611850, 7825524
   MetaNetX MNXR100477 Closed in the default model.

5. Binding of Guar Gums with Glycocholate (MAR06920)
   glycocholate + Gums => Guar Gum-Glycocholate Complex  (extracellular)
   Evidence: PMID 21611850, 7825524
   MetaNetX MNXR100478 Closed in the default model.

6. Binding of Guar Gums with Taurocholate (MAR06922)
   taurocholate + Gums => Guar Gum-Taurocholic Acid Complex  (extracellular)
   Evidence: PMID 21611850, 7825524
   MetaNetX MNXR100479 Closed in the default model.

7. Binding of Pectins with Deoxycholic Acid (MAR07159)
   H+ + 3alpha,12alpha-dihydroxy-5beta-cholanate + Pectin => Pectin-Deoxycholic Acid Complex  (extracellular)
   Evidence: PMID 16925468, 12537466, 9808647
   MetaNetX MNXR102463 Closed in the default model.

8. Binding of Pectins with Glycocholate (MAR07176)
   glycocholate + H+ + Pectin => Pectin-Glycocholate Complex  (extracellular)
   Evidence: PMID 16925468, 12537466, 9808647
   MetaNetX MNXR102464 Closed in the default model.

9. Binding of Pectins with Taurocholate (MAR07177)
   H+ + taurocholate + Pectin => Pectin-Taurocholic Acid Complex  (extracellular)
   Evidence: PMID 16925468, 12537466, 9808647
   MetaNetX MNXR102466 Closed in the default model.

10. Binding of Psyllium with Glycocholate (MAR07195)
   glycocholate + Psyllium => Psillium-Glycocholic Acid Complex  (extracellular)
   MetaNetX MNXR103312 Closed in the default model.

11. Binding of Psyllium with Taurocholate (MAR07255)
   taurocholate + Psyllium => Psyllium-Taurocholic Acid Complex  (extracellular)
   MetaNetX MNXR103313 Closed in the default model.

12. Binding of Psyllium with Taurodeoxycholate (MAR07439)
   taurodeoxycholate + Psyllium => Psyllium-Taurodeoxycholic Acid Complex  (extracellular)
   MetaNetX MNXR103314 Closed in the default model.